Galactose metabolism in Lactiplantibacillus plantarum WCFS1
Subsystem of (lab-lplawcfs1)-(Lactobacillus_plantarum_WCFS1_includingChargeChemForm).seqplus (SystemsBioinformatics/metadraft), a genome-scale metabolic model of Lactiplantibacillus plantarum WCFS1. It holds 3 reactions and 3 genes.
The model file names no subsystems; reactions are grouped by the subsystem or pathway that their identifiers have in BiGG, VMH, KEGG or MetaCyc, so a group may be only a fragment of its pathway.

reaction | equation | compartment | EC | gene rule | PMID
RAFGH: Raffinose galactohydrolase | H2O + Raffinose → D Galactose + Sucrose | cytosol | 3.2.1, 3.2.1.22 | lp_3485 | -
GALU: UTP glucose 1 phosphate uridylyltransferase | UTP + H + D Glucose 1 phosphate ⇌ Diphosphate + UDPglucose | cytosol | - | lp_0757 | -
GALT: galactose 1 phosphate uridylyltransferase | alpha D Galactose 1 phosphate + UTP + H ⇌ UDPgalactose + Diphosphate | cytosol | 2.7.7.10, 2.7.7.64 | lp_3480 | -